One subsystem of filtered-Reactions.tbl (DriesClose/Validation-PaRMMoSaHN), a genome-scale metabolic model of an organism or community that the file does not name: 19 reactions and 8 genes.

reaction | equation | compartment | EC | gene rule | PMID
acetyl-CoA:phosphate acetyltransferase | Phosphate + Acetyl-CoA ⇌ CoA + Acetylphosphate | cytosol | 2.3.1.8 | EABAIN_08950 | -
ATP:acetate phosphotransferase | ATP + Acetate ⇌ ADP + Acetylphosphate | cytosol | 2.7.2.1 | EABAIN_11190 or EABAIN_11195 | -
Ethanol:NAD+ oxidoreductase | NAD + Ethanol ⇌ H+ + NADH + Acetaldehyde | cytosol | 1.1.1.1 | EABAIN_11850 | -
Glycerol:NAD+ oxidoreductase | NAD + Glycerol ⇌ H+ + NADH + D-Glyceraldehyde | cytosol | 1.1.1.1 | EABAIN_01540 or EABAIN_01890 or EABAIN_06590 or EABAIN_10490 or EABAIN_11850 | -
Retinol:NAD+ oxidoreductase | NAD + Retinol ⇌ H+ + NADH + Retinal | cytosol | 1.1.1.1 | EABAIN_11850 | -
Propane-1,3-diol:NAD+ 1-oxidoreductase | H+ + NADH + Propanal ⇌ NAD + Optal | cytosol | 1.1.1.1 | EABAIN_11850 | -
Phenylethylalcohol:NAD+ oxidoreductase | NAD + 2-phenylethanol ⇌ H+ + NADH + alpha-Tolualdehyde | cytosol | 1.1.1.1 | EABAIN_11850 | -
4-Hydroxyphenylethanol:NAD+ oxidoreductase | NAD + Tyrosol ⇌ H+ + NADH + 4-Hydroxyphenylacetaldehyde | cytosol | 1.1.1.1 | EABAIN_11850 | -
rxn03282 | NAD + 5beta-Cholestane-3alpha,7alpha,26-triol ⇌ H+ + NADH + 3alpha,7alpha-Dihydroxy-5beta-cholestan-26-al | cytosol | 1.1.1.1 | EABAIN_11850 | -
3,4-Dihydroxyphenylethyleneglycol:NAD+ oxidoreductase | NAD + 3,4-Dihydroxyphenylethyleneglycol ⇌ H+ + NADH + 3,4-Dihydroxymandelaldehyde | cytosol | 1.1.1.1 | EABAIN_11850 | -
3-Methylbutanol:NAD(P) oxidoreductase | NAD + Isoamyl alcohol ⇌ H+ + NADH + 3-Methylbutanal | cytosol | 1.1.1.1 | EABAIN_11850 | -
1-hydroxymethylnaphthalene:NAD+ oxidoreductase | NAD + 1-Naphthalenemethanol ⇌ H+ + NADH + 1-Naphthaldehyde | cytosol | 1.1.1.1 | EABAIN_11850 | -
(2-naphthyl)methanol:NAD+ oxidoreductase | NAD + (2-Naphthyl)methanol ⇌ H+ + NADH + 2-Naphthaldehyde | cytosol | 1.1.1.1 | EABAIN_11850 | -
Trichloroethanol:NAD+ oxidoreductase | H+ + NADH + Chloral hydrate → H2O + NAD + Trichloroethanol | cytosol | 1.1.1.1 | EABAIN_11850 | -
alcophosphamide:NAD+ oxidoreductase | H+ + NADH + Aldophosphamide ⇌ NAD + Alcophosphamide | cytosol | 1.1.1.1 | EABAIN_11850 | -
2-phenyl-1,3-propanediol monocarbamate:NAD+ oxidoreductase | NAD + 2-Phenyl-1,3-propanediol monocarbamate ⇌ H+ + NADH + 3-Carbamoyl-2-phenylpropionaldehyde | cytosol | 1.1.1.1 | EABAIN_11850 | -
4-hydroxy-5-phenyltetrahydro-1,3-oxazin-2-one:NAD+ oxidoreductase | NAD + 4-Hydroxy-5-phenyltetrahydro-1,3-oxazin-2-one ⇌ H+ + NADH + 5-Phenyl-1,3-oxazinane-2,4-dione | cytosol | 1.1.1.1 | EABAIN_11850 | -
trans-3-Chloro-2-propene-1-ol:NAD+ oxidoreductase | NAD + trans-3-Chloro-2-propene-1-ol ⇌ H+ + NADH + 3-Chloroallyl aldehyde | cytosol | 1.1.1.1 | EABAIN_11850 | -
cis-3-Chloro-2-propene-1-ol:NAD+ oxidoreductase | NAD + cis-3-Chloro-2-propene-1-ol ⇌ H+ + NADH + cis-3-Chloroallyl aldehyde | cytosol | 1.1.1.1 | EABAIN_11850 | -

Genes: EABAIN_08950, EABAIN_11190, EABAIN_11195, EABAIN_11850, EABAIN_01540, EABAIN_01890, EABAIN_06590, EABAIN_10490

Subsystem: ethanolamine utilization